Omega-6 fatty acid metabolism in Homo sapiens
Subsystem of Generic genome-scale metabolic model of Homo sapiens (QuantitativeBiology/ai-hackathon-humangem), a genome-scale metabolic model of Homo sapiens. It holds 59 reactions and 38 genes.

reaction | equation | compartment | EC | gene rule | PMID
linoleoyl-CoA,ferrocytochrome b5:oxygen oxidoreductase (6,7 cis-dehydrogenating) | H+ + linoleoyl-CoA + NADPH + O2 → gamma-linolenoyl-CoA + 2 H2O + NADP+ | cytosol | 1.14.19.3 | FADS2 or FADS1 or FADS3 | -
very-long-chain 3-oxoacyl-CoA synthase (gamma-linolenoyl-CoA) | gamma-linolenoyl-CoA + H+ + malonyl-CoA → 3-oxo-dihomo-gamma-linolenoyl-CoA + CO2 + CoA | cytosol | 2.3.1.199 | ELOVL5 or ELOVL1 or ELOVL4 or ELOVL3 or ELOVL7 or ELOVL6 or ELOVL2 | 10970790, 10970790
3-oxo-dihomo-gamma-linolenoyl-CoA reduction | 3-oxo-dihomo-gamma-linolenoyl-CoA + H+ + NADPH → 3(S)-hydroxy-dihomo-gamma-linolenoyl-CoA + NADP+ | cytosol | - | - | -
3(S)-hydroxy-dihomo-gamma... to trans-2-cis,cis,cis-8,11,14... conversion | 3(S)-hydroxy-dihomo-gamma-linolenoyl-CoA → H2O + trans-2-cis,cis,cis-8,11,14-eicosatetraenoyl-CoA | cytosol | - | - | -
very-long-chain enoyl-CoA reductase | H+ + NADPH + trans-2-cis,cis,cis-8,11,14-eicosatetraenoyl-CoA → dihomo-gamma-linolenoyl-CoA + NADP+ | cytosol | 1.3.1.93 | TECR or TECRL | 10970790, 10970790
fatty acid desaturase (dihomo-gamma-linolenoyl-CoA) | dihomo-gamma-linolenoyl-CoA + H+ + NADPH + O2 → arachidonoyl-CoA + 2 H2O + NADP+ | cytosol | 1.14.19.- | FADS2 or FADS1 or FADS3 | -
very-long-chain 3-oxoacyl-CoA synthase (arachidonyl-CoA) | arachidonoyl-CoA + H+ + malonyl-CoA → 3-oxo-docosa-7,10,13,16-all-cis-tetraenoyl-CoA + CO2 + CoA | cytosol | 2.3.1.199 | ELOVL5 or ELOVL1 or ELOVL4 or ELOVL3 or ELOVL7 or ELOVL6 or ELOVL2 | 10970790, 10970790
hydroxysteroid 17-beta dehydrogenase | 3-oxo-docosa-7,10,13,16-all-cis-tetraenoyl-CoA + H+ + NADPH → 3(S)-hydroxy-docosa-7,10,13,16-all-cis-tetraenoyl-CoA + NADP+ | cytosol | 1.1.1.330 | HSD17B12 | 10970790, 10970790
very-long-chain (3R)-3-hydroxyacyl-CoA dehydratase | 3(S)-hydroxy-docosa-7,10,13,16-all-cis-tetraenoyl-CoA → (2E,7Z,10Z,13Z,16Z)-docosapentaenoyl-CoA + H2O | cytosol | 4.2.1.134 | HACD3 or HIGD2A or HACD1 or HACD4 or HACD2 | 10970790, 10970790
(2E,7Z,10Z,13Z,16Z)-docosapentaenoyl-CoA reduction | (2E,7Z,10Z,13Z,16Z)-docosapentaenoyl-CoA + H+ + NADPH → (7Z,10Z,13Z,16Z)-docosatetraenoyl-CoA + NADP+ | cytosol | - | - | -
(7Z,10Z,13Z,16Z)-docosatetraenoyl-CoA hydroxylation | (7Z,10Z,13Z,16Z)-docosatetraenoyl-CoA + H+ + NADPH + O2 → (4Z,7Z,10Z,13Z,16Z)-docosapentaenoyl-CoA + 2 H2O + NADP+ | cytosol | - | - | -
very-long-chain 3-oxoacyl-CoA synthase ((7Z,10Z,13Z,16Z)-docosatetraenoyl-CoA) | (7Z,10Z,13Z,16Z)-docosatetraenoyl-CoA + H+ + malonyl-CoA → 3-oxo-tetracosa-9,12,15,18-all-cis-tetraenoyl-CoA + CO2 + CoA | cytosol | 2.3.1.199 | ELOVL5 or ELOVL1 or ELOVL4 or ELOVL3 or ELOVL7 or ELOVL6 or ELOVL2 | -
hydroxysteroid 17-beta dehydrogenase | 3-oxo-tetracosa-9,12,15,18-all-cis-tetraenoyl-CoA + H+ + NADPH → 3(S)-hydroxy-tetracosa-12,15,18,21-all-cis-tetraenoyl-CoA + NADP+ | cytosol | 1.1.1.330 | HSD17B12 | 10970790, 10970790
very-long-chain (3R)-3-hydroxyacyl-CoA dehydratase | 3(S)-hydroxy-tetracosa-12,15,18,21-all-cis-tetraenoyl-CoA → 2-trans-9,12,15,18-all-cis-tetracosapentaenoyl-CoA + H2O | cytosol | 4.2.1.134 | HACD3 or HIGD2A or HACD1 or HACD4 or HACD2 | 10970790, 10970790
very-long-chain enoyl-CoA reductase | 2-trans-9,12,15,18-all-cis-tetracosapentaenoyl-CoA + H+ + NADPH → (9Z,12Z,15Z,18Z)-tetracosatetraenoyl-CoA + NADP+ | cytosol | 1.3.1.93 | TECR or TECRL | 10970790, 10970790, 10970790
(9Z,12Z,15Z,18Z)-tetracosatetraenoyl-CoA hydroxylation | (9Z,12Z,15Z,18Z)-tetracosatetraenoyl-CoA + H+ + NADPH + O2 → (6Z,9Z,12Z,15Z,18Z)-tetracosapentaenoyl-CoA + 2 H2O + NADP+ | cytosol | - | - | -
very-long-chain 3-oxoacyl-CoA synthase (dihomo-gamma-linolenoyl-CoA) | dihomo-gamma-linolenoyl-CoA + H+ + malonyl-CoA → 3-oxo-docosa-cis,cis,cis-10,13,16-trienoyl-CoA + CO2 + CoA | cytosol | 2.3.1.199 | ELOVL5 or ELOVL1 or ELOVL4 or ELOVL3 or ELOVL7 or ELOVL6 or ELOVL2 | 10970790, 10970790
hydroxysteroid 17-beta dehydrogenase | 3-oxo-docosa-cis,cis,cis-10,13,16-trienoyl-CoA + H+ + NADPH → 3(S)-hydroxy-10,13,16-all-cis-docosatrienoyl-CoA + NADP+ | cytosol | 1.1.1.330 | HSD17B12 | 10970790, 10970790
very-long-chain (3R)-3-hydroxyacyl-CoA dehydratase | 3(S)-hydroxy-10,13,16-all-cis-docosatrienoyl-CoA → H2O + trans,cis,cis,cis-2,10,13,16-docosatetraenoyl-CoA | cytosol | 4.2.1.134 | HACD3 or HIGD2A or HACD1 or HACD4 or HACD2 | 10970790, 10970790
very-long-chain enoyl-CoA reductase | H+ + NADPH + trans,cis,cis,cis-2,10,13,16-docosatetraenoyl-CoA → 10,13,16-docosatrienoyl-CoA + NADP+ | cytosol | 1.3.1.93 | TECR or TECRL | 10970790, 10970790
acyl-CoA oxidase ((6Z,9Z,12Z,15Z,18Z)-tetracosapentaenoyl-CoA) | (6Z,9Z,12Z,15Z,18Z)-tetracosapentaenoyl-CoA + FAD → FADH2 + trans-2-all-cis-6,9,12,15,18-tetracosahexaenoyl-CoA | peroxisome | 1.3.3.6 | ACOX3 or ACOX1 | 11734209, 11734209
enoyl-CoA hydratase (trans-2-all-cis-6,9,12,15,18-tetracosahexaenoyl-CoA) | H2O + trans-2-all-cis-6,9,12,15,18-tetracosahexaenoyl-CoA → 3(S)-hydroxy-tetracosa-6,9,12,15,18-all-cis-pentaenoyl-CoA | peroxisome | 4.2.1.17 | HADHA and EHHADH and ECI1 and ECI2 | 11734209, 11734209
3-hydroxyacyl-CoA dehydrogenase (3(S)-hydroxy-tetracosa...) | 3(S)-hydroxy-tetracosa-6,9,12,15,18-all-cis-pentaenoyl-CoA + NAD+ → 3-oxo-all-cis-6,9,12,15,18-tetracosapentaenoyl-CoA + H+ + NADH | peroxisome | 1.1.1.35, 1.1.1.211 | ACAA1 and EHHADH and HSD17B4 | 11734209, 11734209
(4Z,7Z,10Z,13Z,16Z)-docosapentaenoyl-CoA:acetyl-CoA C-acyltransferase | 3-oxo-all-cis-6,9,12,15,18-tetracosapentaenoyl-CoA + CoA → (4Z,7Z,10Z,13Z,16Z)-docosapentaenoyl-CoA + acetyl-CoA | peroxisome | 2.3.1.16 | ACAA1 and MYO5B | 11734209, 11734209
acetyl-CoA C-acyltransferase ((4Z,7Z,10Z)-hexadecatrienoyl-CoA) | (4Z,7Z,10Z)-hexadecatrienoyl-CoA + acetyl-CoA ⇌ 3-oxo-(6Z,9Z,12Z)-octadecatrienoyl-CoA + CoA | peroxisome | 2.3.1.16 | ACAA1 and MYO5B | 10407780, 7775433
3-hydroxyacyl-CoA dehydrogenase (3(S)-hydroxy-(6Z,9Z,12Z)-octadecatrienoyl-CoA) | 3(S)-hydroxy-(6Z,9Z,12Z)-octadecatrienoyl-CoA + NAD+ ⇌ 3-oxo-(6Z,9Z,12Z)-octadecatrienoyl-CoA + H+ + NADH | peroxisome | 1.1.1.35, 1.1.1.211 | ACAA1 and EHHADH and HSD17B4 | 10407780, 7775433
very-long-chain 3-oxoacyl-CoA synthase (linoleoyl-CoA) | H+ + linoleoyl-CoA + malonyl-CoA → 3-oxoeicosa-cis,cis-11,14-dienoyl-CoA + CO2 + CoA | cytosol | 2.3.1.199 | ELOVL5 or ELOVL1 or ELOVL4 or ELOVL3 or ELOVL7 or ELOVL6 or ELOVL2 | 10970790, 10970790
hydroxysteroid 17-beta dehydrogenase (3-oxoeicosa-cis,cis-11,14-dienoyl-CoA) | 3-oxoeicosa-cis,cis-11,14-dienoyl-CoA + H+ + NADPH → (3S)-hydroxy-eicosa-cis,cis-11,14-dienoyl-CoA + NADP+ | cytosol | 1.1.1.330 | HSD17B12 | 10970790, 10970790
very-long-chain (3R)-3-hydroxyacyl-CoA dehydratase | (3S)-hydroxy-eicosa-cis,cis-11,14-dienoyl-CoA → H2O + trans,cis,cis-2,11,14-eicosatrienoyl-CoA | cytosol | 4.2.1.134 | HACD3 or HIGD2A or HACD1 or HACD4 or HACD2 | 10970790, 10970790
very-long-chain enoyl-CoA reductase (trans,cis,cis-2,11,14-eicosatrienoyl-CoA) | H+ + NADPH + trans,cis,cis-2,11,14-eicosatrienoyl-CoA → (11Z,14Z)-eicosadienoyl-CoA + NADP+ | cytosol | 1.3.1.93 | TECR or TECRL | 10970790, 10970790
very-long-chain 3-oxoacyl-CoA synthase ((11Z,14Z)-eicosadienoyl-CoA) | (11Z,14Z)-eicosadienoyl-CoA + H+ + malonyl-CoA → 3-oxodocasa-cis,cis-13,16-dienoyl-CoA + CO2 + CoA | cytosol | 2.3.1.199 | ELOVL5 or ELOVL1 or ELOVL4 or ELOVL3 or ELOVL7 or ELOVL6 or ELOVL2 | 10970790, 10970790
hydroxysteroid 17-beta dehydrogenase (3-oxodocasa-cis,cis-13,16-dienoyl-CoA) | 3-oxodocasa-cis,cis-13,16-dienoyl-CoA + H+ + NADPH → (3S)-hydroxy-docasa-cis,cis-13,16-dienoyl-CoA + NADP+ | cytosol | 1.1.1.330 | HSD17B12 | 10970790, 10970790
very-long-chain (3R)-3-hydroxyacyl-CoA dehydratase | (3S)-hydroxy-docasa-cis,cis-13,16-dienoyl-CoA → H2O + trans,cis,cis-2,13,16-docasatrienoyl-CoA | cytosol | 4.2.1.134 | HACD3 or HIGD2A or HACD1 or HACD4 or HACD2 | 10970790, 10970790
very-long-chain enoyl-CoA reductase (trans,cis,cis-2,13,16-docasatrienoyl-CoA) | H+ + NADPH + trans,cis,cis-2,13,16-docasatrienoyl-CoA → (13Z,16Z)-docosadienoyl-CoA + NADP+ | cytosol | 1.3.1.93 | TECR or TECRL | 10970790, 10970790
medium-chain acyl-CoA dehydrogenase (arachidonyl-CoA) | arachidonoyl-CoA + FAD → 2-trans-cis,cis,cis,cis-4,8,11,14-eicosapentaenoyl-CoA + FADH2 | mitochondria | 1.3.8.7, 1.3.8.8, 1.3.8.9, 1.3.99.- | ACADVL or ACADL or ACADM or ACAD9 | 10407780, 7775433
enoyl-CoA delta isomerase | 2-trans-cis,cis,cis,cis-4,8,11,14-eicosapentaenoyl-CoA → trans-3-cis-5,8,11,14-eicosapentaenoyl-CoA | mitochondria | 5.3.3.8 | ECI1 or ECI2 | 7775433, 10407780, 7775433, 10407780
2,4-dienoyl-CoA reductase | 2-trans-cis,cis,cis,cis-4,8,11,14-eicosapentaenoyl-CoA + H+ + NADPH → NADP+ + trans-3-cis-8,11,14-eicosatetraenoyl-CoA | mitochondria | 1.3.1.34 | DECR1 | 10407780, 7775433
Delta(3)-Delta(2)-enoyl-CoA isomerase (trans-3-cis-8,11,14-eicosatetraenoyl-CoA) | trans-3-cis-8,11,14-eicosatetraenoyl-CoA → trans-2-cis,cis,cis-8,11,14-eicosatetraenoyl-CoA | mitochondria | 5.3.3.8, 5.3.3.- | ECH1 or ECI1 or ECI2 | 10407780, 7775433
hydroxyacyl-CoA dehydrogenase trifunctional multienzyme complex | H2O + trans-2-cis,cis,cis-8,11,14-eicosatetraenoyl-CoA → 3(S)-hydroxy-dihomo-gamma-linolenoyl-CoA | mitochondria | 4.2.1.17 | HADHA | 7775433, 10407780, 10970790, 10970790
3-hydroxyacyl-CoA dehydrogenase (3(S)-hydroxy-dihomo-gamma-linolenoyl-CoA) | 3(S)-hydroxy-dihomo-gamma-linolenoyl-CoA + NAD+ → 3-oxo-dihomo-gamma-linolenoyl-CoA + H+ + NADH | mitochondria | 1.1.1.35, 1.1.1.211 | HSD17B10 and HADHA and HADH | 7775433, 10407780, 10970790, 10970790
medium-chain acyl-CoA dehydrogenase (dihomo-gamma-linolenoyl-CoA) | dihomo-gamma-linolenoyl-CoA + FAD → FADH2 + trans-2-cis,cis,cis-8,11,14-eicosatetraenoyl-CoA | mitochondria | 1.3.8.7, 1.3.8.8, 1.3.8.9, 1.3.99.- | ACADVL or ACADL or ACADM or ACAD9 | -
medium-chain acyl-CoA dehydrogenase (gamma-linolenoyl-CoA) | FAD + gamma-linolenoyl-CoA → (2E,6Z,9Z,12Z)-octadecatetraenoyl-CoA + FADH2 | mitochondria | 1.3.8.7, 1.3.8.8, 1.3.8.9, 1.3.99.- | ACADVL or ACADL or ACADM or ACAD9 | 10407780, 7775433
hydroxyacyl-CoA dehydrogenase trifunctional multienzyme complex | (2E,6Z,9Z,12Z)-octadecatetraenoyl-CoA + H2O → 3(S)-hydroxy-(6Z,9Z,12Z)-octadecatrienoyl-CoA | mitochondria | 4.2.1.17 | HADHA | 10407780, 7775433
3-hydroxyacyl-CoA dehydrogenase (3(S)-hydroxy-(6Z,9Z,12Z)-octadecatrienoyl-CoA) | 3(S)-hydroxy-(6Z,9Z,12Z)-octadecatrienoyl-CoA + NAD+ ⇌ 3-oxo-(6Z,9Z,12Z)-octadecatrienoyl-CoA + H+ + NADH | mitochondria | 1.1.1.35, 1.1.1.211 | HSD17B10 and HADHA and HADH | 10407780, 7775433
acetyl-CoA C-acyltransferase ((4Z,7Z,10Z)-hexadecatrienoyl-CoA) | (4Z,7Z,10Z)-hexadecatrienoyl-CoA + acetyl-CoA ⇌ 3-oxo-(6Z,9Z,12Z)-octadecatrienoyl-CoA + CoA | mitochondria | 2.3.1.16, 1.1.1.211 | HADHA and HADHB and ACAA2 | 10407780, 7775433
medium-chain acyl-CoA dehydrogenase ((4Z,7Z,10Z)-hexadecatrienoyl-CoA) | (4Z,7Z,10Z)-hexadecatrienoyl-CoA + O2 → (2E,4Z,7Z,10Z)-hexadecatetraenoyl-CoA + H2O2 | mitochondria | 1.3.8.7, 1.3.8.8, 1.3.8.9, 1.3.99.- | ACADVL or ACADL or ACADM or ACAD9 | 10407780, 7775433
2,4-dienoyl-CoA reductase ((2E,4Z,7Z,10Z)-hexadecatetraenoyl-CoA) | (2E,4Z,7Z,10Z)-hexadecatetraenoyl-CoA + H+ + NADPH ⇌ (3Z,7Z,10Z)-hexadecatrienoyl-CoA + NADP+ | mitochondria | 1.3.1.34 | DECR1 | 10407780, 7775433
Delta(3)-Delta(2)-enoyl-CoA isomerase ((3Z,7Z,10Z)-hexadecatrienoyl-CoA) | (3Z,7Z,10Z)-hexadecatrienoyl-CoA → trans,cis,cis-2,7,10-hexadecatrienoyl-CoA | mitochondria | 5.3.3.8 | ECI1 or ECI2 | 10407780, 7775433
acyl-CoA oxidase (arachidonyl-CoA) | arachidonoyl-CoA + FAD → 2-trans-cis,cis,cis,cis-4,8,11,14-eicosapentaenoyl-CoA + FADH2 | peroxisome | 1.3.3.6 | ACOX3 or ACOX1 | 10407780, 7775433
Delta(3)-Delta(2)-enoyl-CoA isomerase | 2-trans-cis,cis,cis,cis-4,8,11,14-eicosapentaenoyl-CoA → trans-3-cis-5,8,11,14-eicosapentaenoyl-CoA | peroxisome | 5.3.3.8 | HADHA and EHHADH and ECI1 and ECI2 | 7775433, 10407780, 7775433, 10407780
2,4-dienoyl-CoA reductase | 2-trans-cis,cis,cis,cis-4,8,11,14-eicosapentaenoyl-CoA + H+ + NADPH → NADP+ + trans-3-cis-8,11,14-eicosatetraenoyl-CoA | peroxisome | 1.3.1.34 | DECR2 | 10407780, 7775433
Delta(3)-Delta(2)-enoyl-CoA isomerase (trans-3-cis-8,11,14-eicosatetraenoyl-CoA) | trans-3-cis-8,11,14-eicosatetraenoyl-CoA → trans-2-cis,cis,cis-8,11,14-eicosatetraenoyl-CoA | peroxisome | 5.3.3.8 | HADHA and EHHADH and ECI1 and ECI2 | 10407780, 7775433
enoyl-CoA hydratase (trans-2-cis,cis,cis-8,11,14-eicosatetraenoyl-CoA) | H2O + trans-2-cis,cis,cis-8,11,14-eicosatetraenoyl-CoA → 3(S)-hydroxy-dihomo-gamma-linolenoyl-CoA | peroxisome | 4.2.1.17 | HADHA and EHHADH and ECI1 and ECI2 | 7775433, 10407780, 10970790, 10970790
3-hydroxyacyl-CoA dehydrogenase (3(S)-hydroxy-dihomo-gamma-linolenoyl-CoA) | 3(S)-hydroxy-dihomo-gamma-linolenoyl-CoA + NAD+ → 3-oxo-dihomo-gamma-linolenoyl-CoA + H+ + NADH | peroxisome | 1.1.1.35, 1.1.1.211 | ACAA1 and EHHADH and HSD17B4 | 7775433, 10407780, 10970790, 10970790
acyl-CoA oxidase (gamma-linolenoyl-CoA) | FAD + gamma-linolenoyl-CoA → (2E,6Z,9Z,12Z)-octadecatetraenoyl-CoA + FADH2 | peroxisome | 1.3.3.6 | ACOX3 or ACOX1 | 10407780, 7775433
enoyl-CoA hydratase ((2E,6Z,9Z,12Z)-octadecatetraenoyl-CoA) | (2E,6Z,9Z,12Z)-octadecatetraenoyl-CoA + H2O → 3(S)-hydroxy-(6Z,9Z,12Z)-octadecatrienoyl-CoA | peroxisome | 4.2.1.17 | HADHA and EHHADH and ECI1 and ECI2 | 10407780, 7775433
acyl-CoA oxidase ((4Z,7Z,10Z)-hexadecatrienoyl-CoA) | (4Z,7Z,10Z)-hexadecatrienoyl-CoA + FAD → (2E,4Z,7Z,10Z)-hexadecatetraenoyl-CoA + FADH2 | peroxisome | 1.3.3.6 | ACOX3 or ACOX1 | 10407780, 7775433
2,4-dienoyl-CoA reductase ((2E,4Z,7Z,10Z)-hexadecatetraenoyl-CoA) | (2E,4Z,7Z,10Z)-hexadecatetraenoyl-CoA + H+ + NADPH ⇌ (3Z,7Z,10Z)-hexadecatrienoyl-CoA + NADP+ | peroxisome | 1.3.1.34 | DECR2 | 10407780, 7775433
Delta(3)-Delta(2)-enoyl-CoA isomerase ((3Z,7Z,10Z)-hexadecatrienoyl-CoA) | (3Z,7Z,10Z)-hexadecatrienoyl-CoA → trans,cis,cis-2,7,10-hexadecatrienoyl-CoA | peroxisome | 5.3.3.8 | HADHA and EHHADH and ECI1 and ECI2 | 10407780, 7775433